Glycerolipid metabolism in an organism or community that the file does not name
Subsystem of M_xanthus_model_V3_hdca_ttdca (BondonMickael/M_xanthus-E_coli-Predation), a genome-scale metabolic model of an organism or community that the file does not name. It holds 4 reactions and 18 genes.
The model file names no subsystems; reactions are grouped by the subsystem or pathway that their identifiers have in BiGG, VMH, KEGG or MetaCyc, so a group may be only a fragment of its pathway.

reaction | equation | compartment | EC | gene rule | PMID
ATP:glycerol 3-phosphotransferase | ATP + Glycerol → ADP + Glycerol-3-phosphate + H+ | cytosol | 2.7.1.30 | MXAN_6771 | -
Glycerol:NAD+ oxidoreductase | Glycerol + NAD ⇌ D-Glyceraldehyde + H+ + NADH | cytosol | 1.1.1.-, 1.1.1.72, 1.1.1.1, 1.1.1.21 | MXAN_0456 and MXAN_7323 and MXAN_5629 and MXAN_2314 and MXAN_6791 and MXAN_2282 and MXAN_4266 and MXAN_2881 | -
D-Glyceraldehyde:NAD+ oxidoreductase | D-Glyceraldehyde + H2O + NAD → Glycerate + 2 H+ + NADH | cytosol | 1.2.1.3 | (MXAN_0625 and MXAN_6986 and MXAN_2841 and MXAN_7391 and MXAN_5040 and MXAN_0626 and MXAN_2844) or (MXAN_2841 and MXAN_2844 and MXAN_2326) | -
ATP:glycerone phosphotransferase | ATP + Glycerone → ADP + Glycerone-phosphate + H+ | cytosol | 2.7.1.29 | MXAN_0618 or MXAN_0618 | -

Genes: MXAN_6771, MXAN_0456, MXAN_7323, MXAN_5629, MXAN_2314, MXAN_6791, MXAN_2282, MXAN_4266, MXAN_2881, MXAN_0618, MXAN_0625, MXAN_6986, MXAN_2841, MXAN_7391, MXAN_5040, MXAN_0626, MXAN_2844, MXAN_2326